AGORA2 Enterococcus faecium UAA911: Pyrimidine synthesis
Organism: Enterococcus faecium UAA911
22 reactions and 15 genes.

reaction | equation | compartment | EC | gene rule | PMID
Carbamoyl-Phosphate Synthase (Glutamine-Hydrolysing) | 2 ATP + L-glutamine + Water + Bicarbonate => 2 ADP + Carbamoyl phosphate + L-glutamate + 2 proton + hydrogenphosphate | cytosol | 6.3.5.5 | 1157478.3.1949_4.peg or 1157478.3.1950_1.peg | -
aspartate carbamoyltransferase | L-aspartate + Carbamoyl phosphate => N-Carbamoyl-L-aspartate + proton + hydrogenphosphate | cytosol | 2.1.3.2 | 1157478.3.1947_5.peg | -
Dihydroorotase | (S)-dihydroorotate + Water <=> N-Carbamoyl-L-aspartate + proton | cytosol | 3.5.2.3 | 1157478.3.1948_6.peg | -
CTP Synthase (Glutamine) | ATP + L-glutamine + Water + UTP => ADP + CTP + L-glutamate + 2 proton + hydrogenphosphate | cytosol | 6.3.4.2 | 1157478.3.1024_19.peg | -
Fumarate dependent DHORD | (S)-dihydroorotate + Fumarate => Orotate + Succinate | cytosol | 1.3.98.1 | 1157478.3.2024_9.peg | -
Orotidine-5-phosphate pyrophosphate phosphoribosyltransferase | Orotate + 5-Phospho-alpha-D-ribose 1-diphosphate => Orotidine 5-phosphate + Diphosphate | cytosol | 2.4.2.10 | 1157478.3.1954_13.peg | -
Orotidine-5-Phosphate Decarboxylase | proton + Orotidine 5-phosphate => Carbon dioxide + UMP | cytosol | 4.1.1.23 | 1157478.3.1953_14.peg | -
Uridine Kinase (ATP:Uridine) | ATP + Uridine => ADP + proton + UMP | cytosol | 2.7.1.213, 2.7.1.48 | SMQ_RS04330 | -
cytidine kinase (dCTP:Cytidine) | Cytidine + dCTP => CMP + dCDP + proton | cytosol | 2.7.1.48 | SMQ_RS04330 | -
cytidine kinase (dUTP:Cytidine) | Cytidine + dUTP => CMP + dUDP + proton | cytosol | 2.7.1.48 | SMQ_RS04330 | -
cytidine kinase (dATP:Cytidine) | Cytidine + dATP => CMP + dADP + proton | cytosol | 2.7.1.48 | SMQ_RS04330 | -
cytidine kinase (dGTP:Cytidine) | Cytidine + dGTP => CMP + dGDP + proton | cytosol | 2.7.1.48 | SMQ_RS04330 | -
cytidine kinase (dTTP:Cytidine) | Cytidine + dTTP => CMP + dTDP + proton | cytosol | 2.7.1.48 | SMQ_RS04330 | -
uridine kinase (GTP:Uridine) | GTP + Uridine => GDP + proton + UMP | cytosol | 2.7.1.48 | SMQ_RS04330 | -
uridine kinase (ITP:Uridine) | ITP(3-) + Uridine => proton + IDP(3-) + UMP | cytosol | 2.7.1.48 | SMQ_RS04330 | -
uridine kinase (UTP:Uridine) | Uridine + UTP => proton + UDP + UMP | cytosol | 2.7.1.48 | SMQ_RS04330 | -
uridine kinase (dCTP:Uridine) | dCTP + Uridine => dCDP + proton + UMP | cytosol | 2.7.1.48 | SMQ_RS04330 | -
uridine kinase (dUTP:Uridine) | dUTP + Uridine => dUDP + proton + UMP | cytosol | 2.7.1.48 | SMQ_RS04330 | -
uridine kinase (dATP:Uridine) | dATP + Uridine => dADP + proton + UMP | cytosol | 2.7.1.48 | SMQ_RS04330 | -
uridine kinase (dGTP:Uridine) | dGTP + Uridine => dGDP + proton + UMP | cytosol | 2.7.1.48 | SMQ_RS04330 | -
uridine kinase (dTTP:Uridine) | dTTP + Uridine => dTDP + proton + UMP | cytosol | 2.7.1.48 | SMQ_RS04330 | -
yUMP synthetase | alpha-D-Ribose 5-phosphate + uracil <=> Water + Pseudouridine 5-phosphate | cytosol | 4.2.1.70 | (SMQ_RS10050 and SMQ_RS03930) or (SMQ_RS07370 and SMQ_RS08585 and unknown gene and (SMQ_RS04320 or SMQ_RS13955) and unknown genes | -